Muricauda_eckloniae (AuReMe/HoloInteract): L-methionine biosynthesis II (plants)
Organism: an organism or community that the file does not name
4 reactions and 5 genes.
The model file names no subsystems; reactions are grouped by the subsystem or pathway that their identifiers have in BiGG, VMH, KEGG or MetaCyc, so a group may be only a fragment of its pathway.

- 2-aminoprop-2-enoate → 2-iminopropanoate in the cytosol. RXN-15124, no gene assigned.
- 2-iminopropanoate + H2O → pyruvate + ammonium in the cytosol. RXN-15127, encoded by (BSI__Clin_U_DA1__k141_17063_181) or (BSI__Clin_U_DA1__k141_194361_322) or (BSI__Clin_U_DA1__k141_194361_139).
- L-homoserine + ATP → H+ + O-phospho-L-homoserine + ADP in the cytosol. ATP:L-homoserine O-phosphotransferase, encoded by BSI__Clin_U_DA1__k141_156287_21.
- L-cysteine + O-phospho-L-homoserine → L-cystathionine + phosphate in the cytosol. CYSPH-RXN, encoded by BSI__Clin_U_DA1__k141_119494_68.